Metabolite Repair in an organism or community that the file does not name
Subsystem of SRR9220350.asm1 (Gibbons-Lab/2021_microbiome_course_data), a genome-scale metabolic model of an organism or community that the file does not name. It holds 8 reactions and 2 genes.
The model file names no subsystems; reactions are grouped by the subsystem or pathway that their identifiers have in BiGG, VMH, KEGG or MetaCyc, so a group may be only a fragment of its pathway.

reaction | equation | compartment | EC | gene rule | PMID
NADH hydratase | H2O + NADH -> (R)-NADHX | cytosol | - | k141_130_108 (can also be spontaneous) | -
NADHX epimerase | Adenosine 5'-(3-{5-[(2S)-5-carbamoyl-2-hydroxy-3,4-dihydropyridin-1-yl]-5-deoxy-?-D-ribofuranosyl} dihydrogen diphosphate) <-> (R)-NADHX | cytosol | - | k141_220_32 | -
NADH hydratase | H2O + NADH -> Adenosine 5'-(3-{5-[(2S)-5-carbamoyl-2-hydroxy-3,4-dihydropyridin-1-yl]-5-deoxy-?-D-ribofuranosyl} dihydrogen diphosphate) | cytosol | - | k141_130_108 (can also be spontaneous) | -
NADHX dehydratase | ADP + Adenosine 5'-(3-{5-[(2S)-5-carbamoyl-2-hydroxy-3,4-dihydropyridin-1-yl]-5-deoxy-?-D-ribofuranosyl} dihydrogen diphosphate) -> AMP + H+ + NADH + Phosphate | cytosol | - | k141_220_32 | -
NADPH hydratase | H2O + NADPH -> (R)-NADPHX | cytosol | - | k141_130_108 (can also be spontaneous) | -
NADPHX epimerase | (R)-NADPHX <-> (S)-NADPHX | cytosol | - | k141_220_32 | -
NADPHX dehydratase | ADP + (S)-NADPHX -> AMP + H+ + NADPH + Phosphate | cytosol | - | k141_220_32 | -
NADPH hydratase | H2O + NADPH -> (S)-NADPHX | cytosol | - | k141_130_108 (can also be spontaneous) | -

Genes: k141_130_108, k141_220_32